D-Glutamine and D-glutamate metabolism in Staphylococcus aureus subsp. aureus NCTC 8325
Subsystem of KBase model GCF_000013425.1, a genome-scale metabolic model of Staphylococcus aureus subsp. aureus NCTC 8325. It holds 3 reactions and 3 genes.
The model file names no subsystems; reactions are grouped by the subsystem or pathway that their identifiers have in BiGG, VMH, KEGG or MetaCyc, so a group may be only a fragment of its pathway.

1. UDP-N-acetylmuramate:L-alanine ligase (ADP-forming), EC 6.3.2.8
   ATP + L-Alanine + UDP-MurNAc → ADP + Phosphate + H+ + UDP-N-acetylmuramoyl-L-alanine  (cytosol)
   Genes: murC [SAOUHSC_01856]
   KEGG R03193

2. UDP-N-acetylmuramoyl-L-alanine:D-glutamate ligase(ADP-forming), EC 6.3.2.9
   ATP + D-Glutamate + UDP-N-acetylmuramoyl-L-alanine → ADP + Phosphate + H+ + UDP-N-acetylmuramoyl-L-alanyl-D-glutamate  (cytosol)
   Genes: murD [SAOUHSC_01147]
   KEGG R02783

3. glutamate racemase, EC 5.1.1.3
   L-Glutamate ⇌ D-Glutamate  (cytosol)
   Genes: SAOUHSC_01106
   KEGG R00260

Genes: murC, murD, SAOUHSC_01106